Valine, leucine and isoleucine degradation in an organism or community that the file does not name
Subsystem of W298_S161.asm1 (Gibbons-Lab/2023_cdiff_venturelli), a genome-scale metabolic model of an organism or community that the file does not name. It holds 3 reactions and 4 genes.
The model file names no subsystems; reactions are grouped by the subsystem or pathway that their identifiers have in BiGG, VMH, KEGG or MetaCyc, so a group may be only a fragment of its pathway.

reaction | equation | compartment | EC | gene rule | PMID
2 Methylprop 2 enoyl CoA  2 Methylbut 2 enoyl CoA | Trans-2-Methylbut-2-enoyl-CoA + H2O => (S)-3-Hydroxy-2-methylbutyryl-CoA | cytosol | 4.2.1.17 | W298_S161_k141_23_16 | -
3 hydroxyacyl CoA dehydrogenase  2 Methylacetoacetyl CoA | (S)-3-Hydroxy-2-methylbutyryl-CoA + NAD+ <=> 2-Methyl-3-acetoacetyl-CoA + H+ + NADH | cytosol | 1.1.1.178, 1.1.1.35 | W298_S161_k141_9_138 | -
2-Methylacetyl-CoA thiolase | 2-Methyl-3-acetoacetyl-CoA + CoA => Acetyl-CoA + Propanoyl-CoA | cytosol | 2.3.1.16, 2.3.1.9 | W298_S161_k141_8_45 or W298_S161_k141_9_239 | -

Genes: W298_S161_k141_23_16, W298_S161_k141_9_138, W298_S161_k141_8_45, W298_S161_k141_9_239